One subsystem of AGORA2 Blautia nov ERR1022295, a genome-scale metabolic model of Blautia nov ERR1022295, version 2.01: 4 reactions and 6 genes.

reaction | equation | compartment | EC | gene rule | PMID
Oxaloacetate Decarboxylase | H+ + Oxaloacetate => CO2 + Pyruvate | cytosol | 1.1.1.38, 1.1.1.40, 4.1.1.-, 4.1.1.3 | ERR1022295.contigs.RAST.CDS.2366 or ERR1022295.contigs.RAST.CDS.2365 | -
ATP:(R)-Glycerate 3-Phosphotransferase Ec:2.7.1.31 | ATP + D-glycerate => 3-Phospho-D-glycerate + ADP + H+ | cytosol | 2.7.1.31 | ERR1022295.contigs.RAST.CDS.653 or ERR1022295.contigs.RAST.CDS.679 or ERR1022295.contigs.RAST.CDS.3186 | -
Isocitrate:NADP+ Oxidoreductase (Decarboxylating) Ec:1.1.1.42 | Isocitrate + NADP+ <=> oxalatosuccinate(3-) + H+ + NADPH | cytosol | 1.1.1.42 | ERR1022295.contigs.RAST.CDS.1910 | -
Oxalosuccinate:NADP+ Oxidoreductase (Decarboxylating) Ec:1.1.1.42 | oxalatosuccinate(3-) + H+ => 2-Oxoglutarate + CO2 | cytosol | 1.1.1.42 | ERR1022295.contigs.RAST.CDS.1910 | -

Subsystem: Unassigned